One subsystem of Halo_GEM_v2 (Halo-GEM), a genome-scale metabolic model of an organism that the file does not name: 4 reactions and 7 genes.

1. R10151
   8 Ferricytochrome c + 5 H2O + Thiosulfate ⇌ 8 Ferrocytochrome c + 10 H+ + 2 sulfate  (cytosol)
   Genes: TD01GL003458
   KEGG R10151

2. S,S-dimethyl-beta-propiothetin:tetrahydrofolate S-methyltransferase, EC 2.1.1.269
   dimethylsulfoniopropanoate + 5,6,7,8-Tetrahydrofolate → 5-Methyltetrahydrofolate + 3-(methylsulfanyl)propanoate  (cytosol)
   Genes: TD01GL000563
   Rhea 35470; KEGG R10333

3. 3-(methylthio)propanoate:CoA ligase (AMP-forming), EC 6.2.1.44
   ATP + CoA + 3-(methylsulfanyl)propanoate → AMP + 3-(Methylthio)propanoyl-CoA + Diphosphate  (cytosol)
   Genes: TD01GL000990 or TD01GL000570 or TD01GL001319
   Rhea 43055; KEGG R10820

4. R11130, EC 1.3.8.-
   3-(Methylthio)propanoyl-CoA + FAD → 3-(Methylthio)acryloyl-CoA + FADH2  (cytosol)
   Genes: TD01GL000988 or TD01GL001304
   KEGG R11130

Genes: TD01GL003458, TD01GL000563, TD01GL000990, TD01GL000570, TD01GL001319, TD01GL000988, TD01GL001304

Subsystem: Sulfur metabolism